Organism: Homo sapiens
Category: Metabolic

## Summary
A triglyceride (TG, triacylglycerol, TAG, or triacylglyceride) is an ester derived from glycerol and three fatty acids. Triglycerides are the main constituents of body fat in humans and other animals, as well as vegetable fat. They are also present in the blood to enable the bidirectional transference of adipose fat and blood glucose from the liver, and are a major component of human skin oils. (Wikipedia) De novo biosynthesis of triglycerides is also known as the phosphatidic acid pathway, and it is mainly associated with the liver and adipose tissue. All membrane-localized enzymes are coloured dark green in the image. First, dihydroxyacetone phosphate (or glycerone phosphate) from glycolysis is used by the cytosolic enzyme glycerol-3-phosphate dehydrogenase [NAD(+)] to synthesize sn-glycerol 3-phosphate. Second, the mitochondrial outer membrane enzyme glycerol-3-phosphate acyltransferase esterifies an acyl-group to the sn-1 position of sn-glycerol 3-phosphate to form 1-acyl-sn-glycerol 3-phosphate (lysophosphatidic acid or LPA). The next three steps are localized to the endoplasmic reticulum membrane. The enzyme 1-acyl-sn-glycerol-3-phosphate acyltransferase converts LPA into phosphatidic acid (1,2-diacyl-sn-glycerol 3-phosphate) by esterifying an acyl-group to the sn-2 position of the glycerol backbone. Next, magnesium-dependent phosphatidate phosphatase catalyzes the conversion of phosphatidic acid into diacylglycerol. Last, the enzyme diacylglycerol O-acyltransferase synthesizes triacylglycerol from diacylglycerol and a fatty acyl-CoA.

## Proteins
Glycerol-3-phosphate acyltransferase 1, mitochondrial (GPAM, Q9HCL2); Glycerol-3-phosphate dehydrogenase [NAD(+)], cytoplasmic (GPD1, P21695); 1-acyl-sn-glycerol-3-phosphate acyltransferase alpha (AGPAT1, Q99943); Diacylglycerol O-acyltransferase 1 (DGAT1, O75907); Phosphatidate phosphatase LPIN1 (LPIN1, Q14693)

## Metabolites
Coenzyme A; DG(16:0/22:0/0:0); Dihydroxyacetone phosphate; Docosanoyl-CoA; Glycerol 3-phosphate; Hydrogen Ion; LPA(16:0/0:0); NAD; NADH; Nervonoyl-CoA; PA(16:0/22:0); Palmityl-CoA; Phosphate; TG(16:0/22:0/24:1(15Z)); Water

## Steps
1. NADH + Dihydroxyacetone phosphate + Hydrogen Ion => NAD + Glycerol 3-phosphate; catalysed by Glycerol-3-phosphate dehydrogenase [NAD(+)], cytoplasmic (GPD1)
2. Palmityl-CoA + Glycerol 3-phosphate => Coenzyme A + LPA(16:0/0:0); catalysed by Glycerol-3-phosphate acyltransferase 1, mitochondrial (GPAM)
3. Docosanoyl-CoA + LPA(16:0/0:0) => Coenzyme A + PA(16:0/22:0); catalysed by 1-acyl-sn-glycerol-3-phosphate acyltransferase alpha (AGPAT1)
4. Water + PA(16:0/22:0) => DG(16:0/22:0/0:0) + Phosphate; catalysed by Phosphatidate phosphatase LPIN1 (LPIN1)
5. Nervonoyl-CoA + DG(16:0/22:0/0:0) => Coenzyme A + TG(16:0/22:0/24:1(15Z)); catalysed by Diacylglycerol O-acyltransferase 1 (DGAT1)

## Linked pathways
Glycolysis via Dihydroxyacetone phosphate

## References
PMID 18238778, PMID 21873652, PMID 16214399, PMID 8944226, PMID 24549054, PMID 7772607, PMID 14702039, PMID 17974005

Pathway: De Novo Triacylglycerol Biosynthesis TG(16:0/22:0/24:1(15Z)) (SMP0017726, PW018601)